One subsystem of Lactobacillus salivarius strain KLW006 (Tjmoutinho/Lactobacillus), a genome-scale metabolic model of Ligilactobacillus salivarius: 5 reactions and 3 genes.
The model file names no subsystems; reactions are grouped by the subsystem or pathway that their identifiers have in BiGG, VMH, KEGG or MetaCyc, so a group may be only a fragment of its pathway.

1. rxn07875, EC 1.2.1.-, 1.2.1.86
   H2O + NAD + Geranial ⇌ NADH + 2 H+ + Geranic acid  (cytosol)
   Genes: 1624__SBML_DOT`SBML_DOT__peg_._120

2. 3-hydroxy-3-(4-methylpent-3-en-1-yl)glutaryl-CoA acetate-lyase (7-methyl-3-oxooct-6-enoyl-CoA-forming), EC 4.1.3.26, 4.1.3.4
   3-Hydroxy-3-(4-methylpent-3-en-1-yl)glutaryl-CoA ⇌ Acetate + 7-Methyl-3-oxo-6-octenoyl-CoA  (cytosol)
   Genes: 1624__SBML_DOT`SBML_DOT__peg_._86

3. rxn07876, EC 1.2.1.-
   H2O + NAD + (R)-(+)-Citronellal ⇌ NADH + 2 H+ + Citronellate  (cytosol)
   Genes: 1624__SBML_DOT`SBML_DOT__peg_._120

4. rxn07885, EC 1.2.1.-
   H2O + NAD + (S)-(-)-Citronellal ⇌ NADH + 2 H+ + Citronellate  (cytosol)
   Genes: 1624__SBML_DOT`SBML_DOT__peg_._120

5. 3-hydroxy-5-methylhex-4-enoyl-CoA:NAD+ oxidoreductase, EC 1.1.1.35
   NAD + 3-Hydroxy-5-methylhex-4-enoyl-CoA ⇌ NADH + H+ + 5-Methyl-3-oxo-4-hexenoyl-CoA  (cytosol)
   Genes: 1624__SBML_DOT`SBML_DOT__peg_._163

Genes: 1624__SBML_DOT`SBML_DOT__peg_._120, 1624__SBML_DOT`SBML_DOT__peg_._86, 1624__SBML_DOT`SBML_DOT__peg_._163

Subsystem: Geraniol degradation